One subsystem of Bacteria_sp_5 (MetabioinfomicsLab/Sanguineti_2025_code), a genome-scale metabolic model of an organism or community that the file does not name: 12 reactions and 6 genes.

1. pyruvate:NAD+ 2-oxidoreductase (CoA-acetylating), EC 1.2.4.1
   Pyruvate + NAD + CoA => CO2 + NADH + Acetyl-CoA  (cytosol)
   Genes: mca_mca_bin_89263_contig_126434_1730_777

2. 2-phospho-D-glycerate hydro-lyase (phosphoenolpyruvate-forming), EC 4.2.1.11
   2-Phospho-D-glycerate <=> H2O + Phosphoenolpyruvate  (cytosol)
   Genes: mca_mca_bin_89263_contig_77575_2934_3548

3. L-cysteinylglycine dipeptidase, EC 3.4.11.1, 3.4.1.1
   H2O + Cys-Gly => L-Cysteine + Glycine  (cytosol)
   Genes: mca_mca_bin_89263_contig_155553_2838_1945

4. glycine synthase, EC 2.1.2.10
   NAD + Glycine + Tetrahydrofolate => CO2 + NH3 + NADH + 5-10-Methylenetetrahydrofolate  (cytosol)
   Genes: mca_mca_bin_89263_contig_136031_1851_2888

5. rxn12003, EC 3.4.11.1, 3.4.1.1
   H2O + R-S-Cysteinylglycine <=> H+ + Glycine + R-S-Alanine  (cytosol)
   Genes: mca_mca_bin_89263_contig_155553_2838_1945

6. L-Leucine:2-oxoglutarate aminotransferase, EC 2.6.1.42
   2-Oxoglutarate + L-Leucine <=> L-Glutamate + 4MOP  (cytosol)
   Genes: mca_mca_bin_89263_contig_157970_4372_3464 or mca_mca_bin_89263_contig_83227_1441_2319

7. L-Valine:2-oxoglutarate aminotransferase, EC 2.6.1.42
   2-Oxoglutarate + L-Valine <=> L-Glutamate + 3-Methyl-2-oxobutanoate  (cytosol)
   Genes: mca_mca_bin_89263_contig_157970_4372_3464 or mca_mca_bin_89263_contig_83227_1441_2319

8. L-Isoleucine:2-oxoglutarate aminotransferase, EC 2.6.1.42
   2-Oxoglutarate + L-Isoleucine <=> L-Glutamate + 3MOP  (cytosol)
   Genes: mca_mca_bin_89263_contig_157970_4372_3464 or mca_mca_bin_89263_contig_83227_1441_2319

9. pyruvate:[dihydrolipoyllysine-residue acetyltransferase]-lipoyllysine 2-oxidoreductase (decarboxylating, acceptor-acetylating), EC 1.2.4.1
   H+ + Pyruvate + Lipoamide => CO2 + S-Acetyldihydrolipoamide  (cytosol)
   Genes: mca_mca_bin_89263_contig_126434_1730_777

10. 2-(alpha-Hydroxyethyl)thiamine diphosphate:lipoamide, EC 1.2.4.1
   2-Hydroxyethyl-ThPP + Lipoamide <=> TPP + S-Acetyldihydrolipoamide  (cytosol)
   Genes: mca_mca_bin_89263_contig_126434_1730_777

11. pyruvate:thiamin diphosphate acetaldehydetransferase (decarboxylating), EC 1.2.4.1
   H+ + Pyruvate + TPP => CO2 + 2-Hydroxyethyl-ThPP  (cytosol)
   Genes: mca_mca_bin_89263_contig_126434_1730_777

12. 3-Phospho-D-erythronate hydro-lyase, EC 4.2.1.11
   3-Phospho-D-erythronate <=> H2O + Phosphoenol-4-deoxy-3-tetrulosonate  (cytosol)
   Genes: mca_mca_bin_89263_contig_77575_2934_3548

Genes: mca_mca_bin_89263_contig_126434_1730_777, mca_mca_bin_89263_contig_77575_2934_3548, mca_mca_bin_89263_contig_155553_2838_1945, mca_mca_bin_89263_contig_157970_4372_3464, mca_mca_bin_89263_contig_83227_1441_2319, mca_mca_bin_89263_contig_136031_1851_2888

Subsystem: seed.pwy69